One subsystem of 1260918.5 (emmamglass/ProbioticsAndWomensHealth), a genome-scale metabolic model of Mycobacterium fragae: 12 reactions and 22 genes.
The model file names no subsystems; reactions are grouped by the subsystem or pathway that their identifiers have in BiGG, VMH, KEGG or MetaCyc, so a group may be only a fragment of its pathway.
Identifiers like mnv:MNVI_21420 are KEGG genes, often of other species, which seem to stand in for this genome's matching genes.

reaction | equation | compartment | EC | gene rule | PMID
D-Fructose 1-phosphate D-glyceraldehyde-3-phosphate-lyase | D-fructose-1-phosphate <-> D-Glyceraldehyde + Glycerone-phosphate | cytosol | 4.1.2.13 | mnv:MNVI_21420 or mxe:MYXE_07230 | -
L-Fuculose-1-Phosphate Lactaldehyde-Lyase | L-Fuculose1-phosphate <-> L-Lactaldehyde + Glycerone-phosphate | cytosol | 4.1.2.17 | mnv:MNVI_36360 or halc:EY643_13550 or mnv:MNVI_25770 | -
D-Mannose 6-phosphate 1,6-phosphomutase | D-Mannose1-phosphate <-> D-mannose-6-phosphate | cytosol | 5.4.2.8 | mxe:MYXE_37790 or mnv:MNVI_28220 | -
D-mannose-6-phosphate aldose-ketose-isomerase | D-mannose-6-phosphate <-> 6-O-phosphonato-beta-D-fructofuranose | cytosol | 5.3.1.8 | ica:Intca_2936 or mxe:MYXE_37030 or plk:CIK06_05250 | -
Diphosphate:Beta-D-Fructose-6-Phosphate 1-Phosphotransferase | PPi + 6-O-phosphonato-beta-D-fructofuranose <-> Phosphate + H+ + 1,6-di-O-phosphonato-beta-D-fructofuranose | cytosol | 2.7.1.90 | mpa:MAP_3044c | -
ATP:D-fructose 6-phosphotransferase | ATP + D-Fructose <-> ADP + H+ + 6-O-phosphonato-beta-D-fructofuranose | cytosol | 2.7.1.1, 2.7.1.4 | mnv:MNVI_08190 or micg:GJV80_01630 | -
D-Glucitol:NAD+ 2-oxidoreductase | Sorbitol + NAD <-> NADH + H+ + D-Fructose | cytosol | 1.1.1.124, 1.1.1.138, 1.1.1.14 | bcoh:BC6307_19015 or mavi:RC58_02205 or bsol:FSW04_02200 | -
D-Mannitol:NAD+ 2-oxidoreductase | D-Mannitol + NAD <-> NADH + H+ + D-Fructose | cytosol | 1.1.1.11, 1.1.1.124, 1.1.1.138 | mnv:MNVI_08180 or mnv:MNVI_08160 | -
beta-D-Fructan fructohydrolase | Levan + H2O <-> D-Fructose | cytosol | 3.2.1.80 | marf:CJ739_2575 | -
Mannose-1-Phosphate Guanylyltransferase | GTP + D-Mannose1-phosphate -> PPi + GDP-mannose | cytosol | 2.7.7.13 | mxe:MYXE_37120 | -
D-Allose-6-Phosphate Aldose-Ketose-Isomerase | D-Allose 6-phosphate <-> Allulose 6-phosphate | cytosol | 5.3.1.- | mmal:CKJ54_07580 | -
L-Rhamnonate hydro-lyase | L-Rhamnonate -> 2-Dehydro-3-deoxy-L-rhamnonate + H2O | cytosol | 4.2.1.90 | bac:BamMC406_6282 | -

Subsystem: Fructose and mannose metabolism